Biosynthesis of nucleotide sugars - Enterococcus faecium Aus0085
KEGG pathway efau01250
Organism: Enterococcus faecium Aus0085 (Prokaryotes > Bacteria > Bacilli > Enterococcus)
Projected from a reference pathway through KEGG orthologs, so not all of it need apply to this organism.
Class: Pathway map

UDP-MurNAc biosynthesis, Fru-6P => UDP-MurNAc (module M00995, complete in this genome)
Step 1: D-Fructose 6-phosphate => D-Glucosamine 6-phosphate. L-Glutamine + D-Fructose 6-phosphate <=> L-Glutamate + D-Glucosamine 6-phosphate (R00768, EC 2.6.1.16). Catalysed by glutamine---fructose-6-phosphate transaminase (isomerizing): EFAU085_01693.
Step 2: D-Glucosamine 6-phosphate => alpha-D-Glucosamine 1-phosphate. alpha-D-Glucosamine 1-phosphate <=> D-Glucosamine 6-phosphate (R02060, EC 5.4.2.10). Catalysed by phosphoglucosamine mutase: glmM (EFAU085_01694).
Step 3: alpha-D-Glucosamine 1-phosphate => N-Acetyl-alpha-D-glucosamine 1-phosphate. Acetyl-CoA + alpha-D-Glucosamine 1-phosphate <=> CoA + N-Acetyl-alpha-D-glucosamine 1-phosphate (R05332, EC 2.3.1.157). Catalysed by bifunctional UDP-N-acetylglucosamine pyrophosphorylase / glucosamine-1-phosphate N-acetyltransferase: glmU (EFAU085_02718).
Step 4: N-Acetyl-alpha-D-glucosamine 1-phosphate => UDP-N-acetyl-alpha-D-glucosamine. UTP + N-Acetyl-alpha-D-glucosamine 1-phosphate <=> Diphosphate + UDP-N-acetyl-alpha-D-glucosamine (R00416, EC 2.7.7.23). Catalysed by bifunctional UDP-N-acetylglucosamine pyrophosphorylase / glucosamine-1-phosphate N-acetyltransferase: glmU.
Step 5: UDP-N-acetyl-alpha-D-glucosamine => UDP-N-acetyl-3-(1-carboxyvinyl)-D-glucosamine. Phosphoenolpyruvate + UDP-N-acetyl-alpha-D-glucosamine <=> UDP-N-acetyl-3-(1-carboxyvinyl)-D-glucosamine + Orthophosphate (R00660, EC 2.5.1.7). Catalysed by UDP-N-acetylglucosamine 1-carboxyvinyltransferase: murA1 (EFAU085_00644), murA2 (EFAU085_02079).
Step 6: UDP-N-acetyl-3-(1-carboxyvinyl)-D-glucosamine => UDP-N-acetylmuramate. UDP-N-acetylmuramate + NAD+ <=> UDP-N-acetyl-3-(1-carboxyvinyl)-D-glucosamine + NADH + H+ (R03191, EC 1.3.1.98). Catalysed by UDP-N-acetylmuramate dehydrogenase: murB (EFAU085_00606). Alternatively: UDP-N-acetylmuramate + NADP+ <=> UDP-N-acetyl-3-(1-carboxyvinyl)-D-glucosamine + NADPH + H+ (R03192, EC 1.3.1.98). Catalysed by UDP-N-acetylmuramate dehydrogenase: murB.

dTDP-L-Rha biosynthesis, Glc-1P => dTDP-L-Rha (module M00793, complete in this genome)
Step 1: D-Glucose 1-phosphate => dTDP-glucose. dTTP + D-Glucose 1-phosphate <=> Diphosphate + dTDP-glucose (R02328, EC 2.7.7.24). Catalysed by glucose-1-phosphate thymidylyltransferase: rmlA (EFAU085_00934).
Step 2: dTDP-glucose => dTDP-4-oxo-6-deoxy-D-glucose. dTDP-glucose <=> dTDP-4-oxo-6-deoxy-D-glucose + H2O (R06513, EC 4.2.1.46). Catalysed by dTDP-glucose 4,6-dehydratase: rmlB (EFAU085_00936).
Step 3: dTDP-4-oxo-6-deoxy-D-glucose <=> dTDP-4-dehydro-beta-L-rhamnose (R06514, EC 5.1.3.13). Catalysed by dTDP-4-dehydrorhamnose 3,5-epimerase: EFAU085_00935, EFAU085_01979.
Step 4: dTDP-4-dehydro-beta-L-rhamnose => dTDP-L-rhamnose. dTDP-L-rhamnose + NADP+ <=> dTDP-4-dehydro-beta-L-rhamnose + NADPH + H+ (R02777, EC 1.1.1.133). Catalysed by dTDP-4-dehydrorhamnose reductase: EFAU085_00937.

UDP-Glc biosynthesis, Glc => UDP-Glc (module M00549, complete in this genome)
Step 1: alpha-D-Glucose => alpha-D-Glucose 6-phosphate. ATP + alpha-D-Glucose <=> ADP + alpha-D-Glucose 6-phosphate (R01786, EC 2.7.1.2). Catalysed by glucokinase: EFAU085_01775.
Step 2: alpha-D-Glucose 6-phosphate => D-Glucose 1-phosphate. D-Glucose 1-phosphate <=> alpha-D-Glucose 6-phosphate (R00959, EC 5.4.2.2). Catalysed by phosphoglucomutase: EFAU085_01969, EFAU085_02019.
Step 3: D-Glucose 1-phosphate => UDP-glucose. UTP + D-Glucose 1-phosphate <=> Diphosphate + UDP-glucose (R00289, EC 2.7.7.9). Catalysed by UTP--glucose-1-phosphate uridylyltransferase: EFAU085_02044, EFAU085_02311.

UDP-Gal biosynthesis, Gal => UDP-Gal (module M00554, complete in this genome)
Step 1: alpha-D-Galactose => alpha-D-Galactose 1-phosphate. ATP + alpha-D-Galactose <=> ADP + alpha-D-Galactose 1-phosphate (R01092, EC 2.7.1.6). Catalysed by galactokinase: EFAU085_00421.
Step 2: alpha-D-Galactose 1-phosphate => UDP-alpha-D-galactose. UDP-glucose + alpha-D-Galactose 1-phosphate <=> D-Glucose 1-phosphate + UDP-alpha-D-galactose (R00955, EC 2.7.7.12). Catalysed by UDPglucose--hexose-1-phosphate uridylyltransferase: EFAU085_01769.

GDP-L-Fuc biosynthesis, GDP-Man => GDP-L-Fuc (module M01016, complete in this genome)
Step 1: GDP-mannose => GDP-4-dehydro-6-deoxy-D-mannose. GDP-mannose <=> GDP-4-dehydro-6-deoxy-D-mannose + H2O (R00888, EC 4.2.1.47). Catalysed by GDPmannose 4,6-dehydratase: rmlB_1 (EFAU085_01974).
Step 2: GDP-4-dehydro-6-deoxy-D-mannose => GDP-L-fucose. GDP-L-fucose + NADP+ <=> GDP-4-dehydro-6-deoxy-D-mannose + NADPH + H+ (R05692, EC 1.1.1.271). Catalysed by GDP-L-fucose synthase: EFAU085_01972.

GDP-D-Rha4N biosynthesis, Fru-6P => GDP-D-Rha4N (module M01006, partly present)
Step 1: D-Fructose 6-phosphate <=> D-Mannose 6-phosphate. D-Mannose 6-phosphate <=> D-Fructose 6-phosphate (R00772, EC 5.3.1.8). Catalysed by mannose-6-phosphate isomerase: EFAU085_01970, EFAU085_02388.
Step 2: D-Mannose 6-phosphate => D-Mannose 1-phosphate. Reaction R01818. No gene is listed for this step.
Step 3: D-Mannose 1-phosphate => GDP-mannose. GTP + D-Mannose 1-phosphate <=> Diphosphate + GDP-mannose (R00885, EC 2.7.7.13). Catalysed by mannose-1-phosphate guanylyltransferase: EFAU085_01971.
Step 4: GDP-mannose => GDP-4-dehydro-6-deoxy-D-mannose. Reaction R00888 (rmlB_1), as in step 1 of module M01016.
Step 5: GDP-4-dehydro-6-deoxy-D-mannose => GDP-4-amino-4,6-dideoxy-alpha-D-mannose. Reaction R10460. No gene is listed for this step.

GDP-DDmanHep biosynthesis, sedoheptulose-7P => GDP-DDmanHep (module M01028, partly present)
Step 1: Sedoheptulose 7-phosphate <=> D-glycero-alpha-D-manno-Heptose 7-phosphate (R09769, EC 5.3.1.28). Catalysed by D-sedoheptulose 7-phosphate isomerase: EFAU085_01995.
Step 2: D-glycero-alpha-D-manno-Heptose 7-phosphate => D-glycero-alpha-D-manno-Heptose 1,7-bisphosphate. D-glycero-alpha-D-manno-Heptose 7-phosphate + ATP <=> D-glycero-alpha-D-manno-Heptose 1,7-bisphosphate + ADP (R09770, EC 2.7.1.168). Catalysed by D-glycero-alpha-D-manno-heptose-7-phosphate kinase: EFAU085_01996.
Step 3: D-glycero-alpha-D-manno-Heptose 1,7-bisphosphate => D-glycero-alpha-D-manno-Heptose 1-phosphate. Reaction R09771. No gene is listed for this step.
Step 4: D-glycero-alpha-D-manno-Heptose 1-phosphate => GDP-D-glycero-alpha-D-manno-heptose. Reaction R09772. No gene is listed for this step.

Further reactions
- Sedoheptulose 7-phosphate <=> D-glycero-beta-D-manno-Heptose 7-phosphate (R05645, EC 5.3.1.28). Catalysed by D-sedoheptulose 7-phosphate isomerase: EFAU085_01995.
- UDP-glucose => UDP-glucuronate. UDP-glucose + H2O + 2 NAD+ <=> UDP-glucuronate + 2 NADH + 2 H+ (R00286, EC 1.1.1.22). Catalysed by UDPglucose 6-dehydrogenase: EFAU085_01997.
- UDP-N,N'-diacetylbacillosamine => 2,4-Diacetamido-2,4,6-trideoxy-D-mannopyranose. UDP-N,N'-diacetylbacillosamine + H2O <=> UDP + 2,4-Diacetamido-2,4,6-trideoxy-D-mannopyranose (R10187, EC 3.2.1.184). Catalysed by GDP/UDP-N,N'-diacetylbacillosamine 2-epimerase (hydrolysing): EFAU085_00959.
- UDP-glucose <=> UDP-alpha-D-galactose (R00291, EC 5.1.3.2). Catalysed by UDP-glucose 4-epimerase: EFAU085_00967, EFAU085_01770.
- alpha-D-Glucose 6-phosphate <=> D-Fructose 6-phosphate (R13199, EC 5.3.1.9). Catalysed by glucose-6-phosphate isomerase: pgi (EFAU085_01806).
- D-Fructose => D-Fructose 6-phosphate. ATP + D-Fructose <=> ADP + D-Fructose 6-phosphate (R00760, EC 2.7.1.4). Catalysed by fructokinase: EFAU085_00631, EFAU085_01862, EFAU085_02637, gmuE (EFAU085_p2060).

Modules complete in this genome
- UDP-Glc biosynthesis, Glc => UDP-Glc (M00549)
- UDP-Gal biosynthesis, Gal => UDP-Gal (M00554)
- dTDP-L-Rha biosynthesis, Glc-1P => dTDP-L-Rha (M00793)
- UDP-GlcNAc biosynthesis, prokaryotes, Fru-6P => UDP-GlcNAc (M00909)
- UDP-MurNAc biosynthesis, Fru-6P => UDP-MurNAc (M00995)
- GDP-L-Fuc biosynthesis, GDP-Man => GDP-L-Fuc (M01016)
